A KEGG organism pathway
Organism: Enterobacter cloacae ECNIH2 (Prokaryotes > Bacteria > Enterobacteria > Enterobacter)
Genes are placed on KEGG's reference pathway by orthology. The organism may not use every step.

Genes:
  ECNIH2_14160: flagellin [K02406]
  ECNIH2_00805: fimbrial protein [K07345]
  ECNIH2_00925: fimbrial protein [K07345]
  ECNIH2_04830: major fimbrial protein StkA [K07345]
  ECNIH2_04890: fimbrial protein [K07345]
  fimA (ECNIH2_06315): type-1 fimbrial protein subunit A [K07345]
  ECNIH2_07690: ferrous iron transporter B [K07345]
  ECNIH2_09920: ferrous iron transporter B [K07345]
  ECNIH2_20210: fimbrial protein [K07345]
  ECNIH2_22710: fimbrial protein [K07345]

This pathway is Shigellosis - Enterobacter cloacae ECNIH2.
KEGG pathway ecle05131
Class: Human Diseases > Infectious disease: bacterial

Shigellosis, or bacillary dysentery, is an intestinal infection caused by Shigella, a genus of enterobacteria. Shigella are potential food-borne pathogens that are capable of colonizing the intestinal epithelium by exploiting epithelial-cell functions and circumventing the host innate immune response. During basolateral entry into the host-cell cytoplasm, Shigella deliver a subset of effectors into the host cells through the type III secretion system. The effectors induce membrane ruffling through the stimulation of the Rac1-WAVE-Arp2/3 pathway, enabling bacterial entry into the epithelial cells. During multiplication within the cells, Shigella secrete another subset of effectors. VirG induces actin polymerization at one pole of the bacteria, allowing the bacteria to spread intracellularly and to infect adjacent cells. OspF, OspG and IpaH(9.8) downregulate the production of proinflammatory cytokines such as IL-8, helping bacteria circumvent the innate immune response.
